Cofactor and Prosthetic Group Biosynthesis in Thermus thermophilus HB8
Subsystem of No description (dengxiao01/model_contorl), a genome-scale metabolic model of Thermus thermophilus HB8. It holds 14 reactions and 14 genes.
The model file names no subsystems; reactions are grouped by the subsystem or pathway that their identifiers have in BiGG, VMH, KEGG or MetaCyc, so a group may be only a fragment of its pathway.

1. mnxr100658, EC 2.5.1.61, 4.3.1.8
   hydroxymethylbilane + 4 NH4(+) <-> 4 porphobilinogen + H2O  (generic compartment 1)
   Genes: hemC;TTHA0345

2. mnxr101979, EC 2.4.2.21
   nicotinate beta-D-ribonucleotide + 5,6-dimethylbenzimidazole <-> alpha-ribazole 5'-phosphate + H(+) + nicotinate  (generic compartment 1)
   Genes: cobT;TTHB048

3. mnxr103050, EC 2.7.1.33
   H(+) + ADP + (R)-4'-phosphopantothenate <-> ATP + (R)-pantothenate  (generic compartment 1)
   Genes: coaX;TTHA1374

4. mnxr102345, EC 6.3.2.1
   diphosphate + H(+) + AMP + (R)-pantothenate <-> beta-alanine + ATP + (R)-pantoate  (generic compartment 1)
   Genes: panC;TTHA1775

5. mnxr96077, EC 4.1.1.11, 4.1.1.15
   L-aspartate + H(+) <-> CO2 + beta-alanine  (generic compartment 1)
   Genes: panD;TTHA0606

6. mnxr103400, EC 2.5.1.72
   H(+) + quinolinate + phosphate + 2 H2O <-> iminosuccinate + dihydroxyacetone phosphate  (generic compartment 1)
   Genes: nadA;TTHA0984

7. mnxr105140, EC 4.1.1.37
   4 CO2 + coproporphyrinogen III <-> 4 H(+) + uroporphyrinogen III  (generic compartment 1)
   Genes: hemE;TTHA0601

8. mnxr115959, EC 2.5.1.-, 2.5.1.141
   (2E,6E)-farnesyl diphosphate + heme b + H2O <-> Fe(II)-heme o + diphosphate  (generic compartment 1)
   Genes: ctaB;TTHA0310

9. mnxr153163, EC 2.7.1.148
   4-CDP-2-C-methyl-D-erythritol 2-phosphate + H(+) + ADP <-> ATP + 4-CDP-2-C-methyl-D-erythritol  (generic compartment 1)
   Genes: ispE;TTHA0170

10. mnxr153413, EC 1.1.1.267
   H(+) + 1-deoxy-D-xylulose 5-phosphate + NADPH <-> NADP(+) + 2-C-methyl-D-erythritol 4-phosphate  (generic compartment 1)
   Genes: dxr;TTHA0856

11. mnxr188445, EC 2.1.2.11
   (6R)-5,10-methylene-5,6,7,8-tetrahydrofolate + 3-methyl-2-oxobutanoate + H2O <-> (6S)-5,6,7,8-tetrahydrofolate + 2-dehydropantoate  (generic compartment 1)
   Genes: panB;TTHA0407

12. mnxr188922, EC 2.5.1.3
   4-amino-2-methyl-5-(diphosphooxymethyl)pyrimidine + H(+) + 4-methyl-5-(2-phosphooxyethyl)-thiazole <-> diphosphate + thiamine phosphate  (generic compartment 1)
   Genes: thiE;TTHA0674

13. mnxr190944, EC 2.7.1.24
   3'-dephospho-CoA + ATP <-> H(+) + ADP + CoA  (generic compartment 1)
   Genes: coaE;TTHA0926

14. mnxr99850, EC 5.4.3.8
   (S)-4-amino-5-oxopentanoate <-> 5-aminolevulinate  (generic compartment 1)
   Genes: hemL;TTHA0934

Genes: hemC;TTHA0345, cobT;TTHB048, panC;TTHA1775, coaX;TTHA1374, nadA;TTHA0984, hemE;TTHA0601, ctaB;TTHA0310, ispE;TTHA0170, dxr;TTHA0856, panB;TTHA0407, thiE;TTHA0674, coaE;TTHA0926, panD;TTHA0606, hemL;TTHA0934